Cardiolipin Biosynthesis CL(18:2(9Z,12Z)/20:4(5Z,8Z,11Z,14Z)/20:5(5Z,8Z,11Z,14Z,17Z)/22:5(7Z,10Z,13Z,16Z,19Z)) (SMP0218266)

Organism: Homo sapiens
Category: Metabolite Pathway / Metabolic

Summary
Cardiolipin (CL) is an important component of the inner mitochondrial membrane where it constitutes about 20% of the total lipid composition. It is essential for the optimal function of numerous enzymes that are involved in mitochondrial energy metabolism (Wikipedia). Cardiolipin biosynthesis occurs mainly in the mitochondria, but there also exists an alternative synthesis route for CDP-diacylglycerol that takes place in the endoplasmic reticulum. This second route may supplement this pathway. All membrane-localized enzymes are coloured dark green in the image. First, dihydroxyacetone phosphate (or glycerone phosphate) from glycolysis is used by the cytosolic enzyme glycerol-3-phosphate dehydrogenase [NAD(+)] to synthesize sn-glycerol 3-phosphate. Second, the mitochondrial outer membrane enzyme glycerol-3-phosphate acyltransferase esterifies an acyl-group to the sn-1 position of sn-glycerol 3-phosphate to form 1-acyl-sn-glycerol 3-phosphate (lysophosphatidic acid or LPA). Third, the enzyme 1-acyl-sn-glycerol-3-phosphate acyltransferase converts LPA into phosphatidic acid (PA or 1,2-diacyl-sn-glycerol 3-phosphate) by esterifying an acyl-group to the sn-2 position of the glycerol backbone. PA is then transferred to the inner mitochondrial membrane to continue cardiolipin synthesis. Fourth, magnesium-dependent phosphatidate cytidylyltransferase catalyzes the conversion of PA into CDP-diacylglycerol. Fifth, CDP-diacylglycerol--glycerol-3-phosphate 3-phosphatidyltransferase synthesizes phosphatidylglycerophosphate (PGP). Sixth, phosphatidylglycerophosphatase and protein-tyrosine phosphatase dephosphorylates PGP to form phosphatidylglycerol (PG). Last, cardiolipin synthase catalyzes the synthesis of cardiolipin by transferring a phosphatidyl group from a second CDP-diacylglycerol to PG. It requires a divalent metal cation cofactor.

References
PMID 16678169, PMID 21173190, PMID 22409430, PMID 16460752, PMID 24549054, PMID 7772607, PMID 14702039, PMID 17974005